One subsystem of Generated by homology with MetaCyc database (JunGeng/Microbiota-D3), a genome-scale metabolic model of Roseburia hominis: 3 reactions and 5 genes.

1. cysteine desulfurase;L-cysteine:[protein cysteine] sulfurtransferase
   L-cysteine + -Cys- => L-alanine + C15812  (system)
   Genes: WP_014079087.1 or WP_014079189.1 or WP_044024864.1
   Rhea 17458; KEGG R07460

2. tRNA-specific 2-thiouridylase, EC 2.8.1.13
   ATP + A(H2) + TusE-S-sulfanylcysteine + a tRNA uridine34 => AMP + an oxidized electron carrier + diphosphate + H+ + TusE-L-cysteine + a 2-thiouridine in tRNA  (system)
   Genes: WP_014080367.1

3. 5-carboxymethylaminomethyluridine-tRNA synthase
   an oxidized electron carrier + glycine + GTP + (-)CH2H4folate + H2O + a 2-thiouridine in tRNA => DIHYDROFOLATE-GLU-N + A(H2) + GDP + 2 H+ + phosphate + a 5-carboxymethylaminomethyl-2-thiouridine34 in tRNA  (system)
   Genes: WP_014081349.1

Subsystem: tRNA-uridine 2-thiolation (bacteria)